Metabolic pathways - Corynebacterium confusum (part 4 of 5)
KEGG pathway ccou01100
Organism: Corynebacterium confusum (Prokaryotes > Bacteria > Actinomycetota > Corynebacterium)
The steps and any description are KEGG's general ones. This genome's genes are matched to them by orthology.

Further reactions:
  5'-Methylthioadenosine <=> 5-Methylthio-D-ribose. 5'-Methylthioadenosine + H2O <=> Adenine + 5-Methylthio-D-ribose (R01401, EC 3.2.2.9). Catalysed by adenosylhomocysteine nucleosidase: mtnN.
  5'-Methylthioadenosine <=> S-Methyl-5-thio-D-ribose 1-phosphate. 5'-Methylthioadenosine + Orthophosphate <=> Adenine + S-Methyl-5-thio-D-ribose 1-phosphate (R01402, EC 2.4.2.28). Catalysed by purine-nucleoside/S-methyl-5'-thioadenosine phosphorylase / adenosine deaminase: yfiH.
  Uroporphyrinogen III <=> Precorrin 2. 2 S-Adenosyl-L-methionine + Uroporphyrinogen III <=> 2 S-Adenosyl-L-homocysteine + Precorrin 2 (R03194, EC 2.1.1.107). Catalysed by uroporphyrin-III C-methyltransferase: cysG2 (CCONF_03150); uroporphyrinogen III methyltransferase / synthase: cysG1.
  Dolichyl phosphate D-mannose + [Protein]-L-serine <=> (Man)1 (Ser/Thr)1. Dolichyl phosphate D-mannose + [Protein]-L-serine <=> Dolichyl phosphate + G13027 (R07620, EC 2.4.1.109). Catalysed by dolichyl-phosphate-mannose-protein mannosyltransferase: pmt (CCONF_03915).
  5-Oxopentanoate <=> Glutarate. 5-Oxopentanoate + NAD+ + H2O <=> Glutarate + NADH + H+ (R02401, EC 1.2.1.20). Catalysed by succinate-semialdehyde dehydrogenase / glutarate-semialdehyde dehydrogenase: gabD1 (CCONF_08285), gabD2 (CCONF_11275).
  Precorrin 3A <=> Precorrin 3B. Precorrin 3A + Oxygen + NADH + H+ <=> Precorrin 3B + NAD+ + H2O (R05217, EC 1.14.13.83). Catalysed by precorrin-3B synthase: CCONF_05965.
  D-Glycerate <=> 2-Phospho-D-glycerate. D-Glycerate + ATP <=> 2-Phospho-D-glycerate + ADP (R08572, EC 2.7.1.165). Catalysed by glycerate 2-kinase: garK (CCONF_07555).
  4-Amino-5-hydroxymethyl-2-methylpyrimidine diphosphate + 2-(2-Carboxy-4-methylthiazol-5-yl)ethyl phosphate <=> Thiamin monophosphate. 4-Amino-5-hydroxymethyl-2-methylpyrimidine diphosphate + 2-(2-Carboxy-4-methylthiazol-5-yl)ethyl phosphate <=> Thiamin monophosphate + Diphosphate + CO2 (R10712, EC 2.5.1.3). Catalysed by thiamine-phosphate pyrophosphorylase: thiE; hydroxymethylpyrimidine kinase / phosphomethylpyrimidine kinase / thiamine-phosphate diphosphorylase: thiD.
  Thiamin monophosphate <=> Thiamin diphosphate. ATP + Thiamin monophosphate <=> ADP + Thiamin diphosphate (R00617, EC 2.7.4.16). Catalysed by thiamine-monophosphate kinase: thiL (CCONF_05440).
  2-Methoxy-6-all-trans-polyprenyl-1,4-benzoquinol <=> 5-Methoxy-2-methyl-3-(all-trans-polyprenyl)benzene-1,4-diol. S-Adenosyl-L-methionine + 2-Methoxy-6-all-trans-polyprenyl-1,4-benzoquinol <=> S-Adenosyl-L-homocysteine + 5-Methoxy-2-methyl-3-(all-trans-polyprenyl)benzene-1,4-diol (R09737, EC 2.1.1.201). Catalysed by demethylmenaquinone methyltransferase / 2-methoxy-6-polyprenyl-1,4-benzoquinol methylase: ubiE.
  UDP-glucose <=> UDP-glucuronate. UDP-glucose + H2O + 2 NAD+ <=> UDP-glucuronate + 2 NADH + 2 H+ (R00286, EC 1.1.1.22). Catalysed by UDPglucose 6-dehydrogenase: tuaD1 (CCONF_08420), tuaD2 (CCONF_10525).
  Dimethylbenzimidazole <=> N1-(5-Phospho-alpha-D-ribosyl)-5,6-dimethylbenzimidazole. Nicotinate D-ribonucleotide + Dimethylbenzimidazole <=> Nicotinate + N1-(5-Phospho-alpha-D-ribosyl)-5,6-dimethylbenzimidazole + H+ (R04148, EC 2.4.2.21). Catalysed by nicotinate-nucleotide--dimethylbenzimidazole phosphoribosyltransferase: cobU (CCONF_08025).
  N1-(5-Phospho-alpha-D-ribosyl)-5,6-dimethylbenzimidazole <=> alpha-Ribazole. N1-(5-Phospho-alpha-D-ribosyl)-5,6-dimethylbenzimidazole + H2O <=> alpha-Ribazole + Orthophosphate (R04594, EC 3.1.3.73). Catalysed by ribonuclease H / adenosylcobalamin/alpha-ribazole phosphatase: pspA2 (CCONF_08195).
  (3S)-3-Hydroxyadipyl-CoA <=> 3-Oxoadipyl-CoA. (3S)-3-Hydroxyadipyl-CoA + NAD+ <=> 3-Oxoadipyl-CoA + NADH + H+ (R06941, EC 1.1.1.157). Catalysed by 3-hydroxybutyryl-CoA dehydrogenase: paaH (CCONF_01665).
  Nicotinate D-ribonucleotide <=> Deamino-NAD+. ATP + Nicotinate D-ribonucleotide <=> Diphosphate + Deamino-NAD+ (R03005, EC 2.7.7.18). Catalysed by nicotinate-nucleotide adenylyltransferase: nadD (CCONF_08905).
  Deamino-NAD+ <=> NAD+. ATP + Deamino-NAD+ + Ammonia <=> AMP + Diphosphate + NAD+ (R00189, EC 6.3.1.5). Catalysed by NAD+ synthase: nadE (CCONF_09460).
  L-Leucine <=> 4-Methyl-2-oxopentanoate. L-Leucine + 2-Oxoglutarate <=> 4-Methyl-2-oxopentanoate + L-Glutamate (R01090, EC 2.6.1.42). Catalysed by branched-chain amino acid aminotransferase: ilvE1.
  Pyruvate <=> L-Alanine. L-Alanine + 2-Oxoglutarate <=> Pyruvate + L-Glutamate (R00258, EC 2.6.1.2). Catalysed by alanine-synthesizing transaminase: alaA (CCONF_10515).
  Anthraniloyl-CoA <=> 2-Methylquinolin-4-ol. Anthraniloyl-CoA + 2 Malonyl-CoA <=> 2-Methylquinolin-4-ol + 3 CO2 + 3 CoA (R12049, EC 2.3.1.-). Catalysed by acyl carrier protein: acpM (CCONF_08250).
  Indoleglycerol phosphate <=> Indole. Indoleglycerol phosphate <=> Indole + D-Glyceraldehyde 3-phosphate (R02340, EC 4.2.1.20). Catalysed by tryptophan synthase alpha chain: trpA; tryptophan synthase beta chain: trpB.
  5,10-Methylenetetrahydrofolate <=> 5-Methyltetrahydrofolate. 5-Methyltetrahydrofolate + NAD+ <=> 5,10-Methylenetetrahydrofolate + NADH + H+ (R07168, EC 1.5.1.54). Catalysed by methylenetetrahydrofolate reductase (NADH): metF (CCONF_00130).
  2-Oxo-3-hydroxy-4-phosphobutanoate <=> O-Phospho-4-hydroxy-L-threonine. O-Phospho-4-hydroxy-L-threonine + 2-Oxoglutarate <=> 2-Oxo-3-hydroxy-4-phosphobutanoate + L-Glutamate (R05085, EC 2.6.1.52). Catalysed by phosphoserine aminotransferase: serC.
  L-4-Hydroxyphenylglycine + L-Arginine + L-Serine <=> Nocardicin G. 5 ATP + 3 L-4-Hydroxyphenylglycine + L-Arginine + L-Serine + H2O <=> 5 AMP + 5 Diphosphate + Nocardicin G + L-4-Hydroxyphenylglycyl-L-arginine (R10880). Catalysed by MbtH protein: CCONF_00275.
  Thiamin monophosphate <=> Thiamine. Thiamin monophosphate + H2O <=> Thiamine + Orthophosphate (R02135, EC 3.1.3.1, 3.1.3.100). Catalysed by alkaline phosphatase: phoB; ribosome biogenesis GTPase / thiamine phosphate phosphatase: rsgA (CCONF_03235).
  Dethiobiotin <=> Biotin. Dethiobiotin + Sulfur donor + 2 S-Adenosyl-L-methionine + 2 e- + 2 H+ <=> Biotin + 2 L-Methionine + 2 5'-Deoxyadenosine (R01078, EC 2.8.1.6). Catalysed by biotin synthase: bioB (CCONF_00455).
  L-Threonine <=> 2-Oxobutanoate. L-Threonine <=> 2-Oxobutanoate + Ammonia (R00996, EC 4.3.1.19). Catalysed by threonine dehydratase: ilvA1 (CCONF_07700), ilvA2 (CCONF_10295).
  Ammonia <=> L-Glutamine. ATP + L-Glutamate + Ammonia <=> ADP + Orthophosphate + L-Glutamine (R00253, EC 6.3.1.2). Catalysed by glutamine synthetase: glnA1 (CCONF_08085), glnA2 (CCONF_08160), glnA3 (CCONF_08380), glnA4 (CCONF_08535).
  (2R)-3-Sulfolactate <=> 3-Sulfopyruvate. (2R)-3-Sulfolactate + NAD+ <=> 3-Sulfopyruvate + NADH + H+ (R07136, EC 1.1.1.37). Catalysed by malate dehydrogenase: mdh.
  (R)-Pantoate + beta-Alanine <=> Pantothenate. ATP + (R)-Pantoate + beta-Alanine <=> AMP + Diphosphate + Pantothenate (R02473, EC 6.3.2.1). Catalysed by pantoate--beta-alanine ligase: panC (CCONF_10030).
  O-Phospho-L-homoserine <=> L-Threonine. O-Phospho-L-homoserine + H2O <=> L-Threonine + Orthophosphate (R01466, EC 4.2.3.1). Catalysed by threonine synthase: thrC (CCONF_08125).
  Ascorbate <=> L-Ascorbate 6-phosphate. Protein N(pi)-phospho-L-histidine + Ascorbate <=> Protein histidine + L-Ascorbate 6-phosphate (R07671, EC 2.7.1.194). Catalysed by ascorbate PTS system EIIC component: ulaA (CCONF_02955).
  L-Serine <=> Pyruvate. L-Serine <=> Pyruvate + Ammonia (R00220, EC 4.3.1.17, 4.3.1.19). Catalysed by L-serine dehydratase: tdcG (CCONF_02380), sdaA (CCONF_04130), sdaB (CCONF_06570); threonine dehydratase: ilvA1, ilvA2.
  L-Glutamate + L-Cysteine <=> gamma-L-Glutamyl-L-cysteine. ATP + L-Glutamate + L-Cysteine <=> ADP + Orthophosphate + gamma-L-Glutamyl-L-cysteine (R00894, EC 6.3.2.2). Catalysed by glutamate---cysteine ligase / carboxylate-amine ligase: ybdK (CCONF_10185).
  1D-myo-Inositol 3-phosphate <=> myo-Inositol. 1D-myo-Inositol 3-phosphate + H2O <=> myo-Inositol + Orthophosphate (R01187, EC 3.1.3.25). Catalysed by myo-inositol-1(or 4)-monophosphatase: impA (CCONF_07600).
  (S)-5-Oxo-2,5-dihydrofuran-2-acetate <=> 2-Oxo-2,3-dihydrofuran-5-acetate (R06990, EC 5.3.3.4). Catalysed by muconolactone D-isomerase: catC (CCONF_02975).
  1-Acyl-sn-glycerol 3-phosphate <=> Phosphatidate. Phosphatidate + CoA <=> 1-Acyl-sn-glycerol 3-phosphate + Acyl-CoA (R02241, EC 2.3.1.51). Catalysed by 1-acyl-sn-glycerol-3-phosphate acyltransferase: plsC1 (CCONF_07950).
  1,2-Diacyl-sn-glycerol <=> Triacylglycerol. Triacylglycerol + CoA <=> 1,2-Diacyl-sn-glycerol + Acyl-CoA (R02251, EC 2.3.1.20). Catalysed by diacylglycerol O-acyltransferase / trehalose O-mycolyltransferase / mycolyltransferase Ag85: fbpC.
  (S)-1-Pyrroline-5-carboxylate <=> L-Proline. L-Proline + NAD+ <=> (S)-1-Pyrroline-5-carboxylate + NADH + H+ (R01248, EC 1.5.1.2). Catalysed by pyrroline-5-carboxylate reductase: proC.
  Succinate semialdehyde <=> Succinate. Succinate semialdehyde + NAD+ + H2O <=> Succinate + NADH + H+ (R00713, EC 1.2.1.16). Catalysed by succinate-semialdehyde dehydrogenase / glutarate-semialdehyde dehydrogenase: gabD1, gabD2.
  Succinate semialdehyde <=> Succinate. Succinate semialdehyde + NADP+ + H2O <=> Succinate + NADPH + H+ (R00714, EC 1.2.1.16, 1.2.1.79). Catalysed by succinate-semialdehyde dehydrogenase / glutarate-semialdehyde dehydrogenase: gabD1, gabD2.
  Phosphatidate <=> CDP-diacylglycerol. CTP + Phosphatidate <=> Diphosphate + CDP-diacylglycerol (R01799, EC 2.7.7.41). Catalysed by phosphatidate cytidylyltransferase: cdsA (CCONF_07335).
  L-Arogenate <=> L-Phenylalanine. L-Arogenate <=> L-Phenylalanine + H2O + CO2 (R00691, EC 4.2.1.51). Catalysed by prephenate dehydratase: pheA.
  Nitrate <=> Nitrite. Nitrate + Hydroquinone <=> Nitrite + Quinone + H2O (R09497, EC 1.7.5.1). Catalysed by nitrate reductase / nitrite oxidoreductase, alpha subunit: narG; nitrate reductase / nitrite oxidoreductase, beta subunit: narY; nitrate reductase gamma subunit: narX2.
  UDP-alpha-D-galactose <=> UDP-alpha-D-galactofuranose (R00505, EC 5.4.99.9). Catalysed by UDP-galactopyranose mutase: glf (CCONF_10820).
  Hexadecanoic acid <=> Palmitoyl-CoA. ATP + Hexadecanoic acid + CoA <=> AMP + Palmitoyl-CoA + Diphosphate (R01280, EC 6.2.1.3). Catalysed by long-chain-fatty-acid---CoA ligase: fadD1 (CCONF_01445), fadD2 (CCONF_01450), CCONF_08695.
  D-Ribose 5-phosphate <=> 5-Phospho-alpha-D-ribose 1-diphosphate. ATP + D-Ribose 5-phosphate <=> AMP + 5-Phospho-alpha-D-ribose 1-diphosphate (R01049, EC 2.7.6.1). Catalysed by ribose-phosphate pyrophosphokinase: prs (CCONF_04100).
  D-Ribose 5-phosphate + D-Glyceraldehyde 3-phosphate + L-Glutamine <=> Pyridoxal phosphate. D-Ribose 5-phosphate + D-Glyceraldehyde 3-phosphate + L-Glutamine <=> Pyridoxal phosphate + L-Glutamate + 3 H2O + Orthophosphate (R10089, EC 4.3.3.6). Catalysed by pyridoxal 5'-phosphate synthase pdxS subunit: pdxS (CCONF_02575); pyridoxal 5'-phosphate synthase pdxT subunit: pdxT (CCONF_02580).
  2-Oxoadipate <=> Glutaryl-CoA. 2-Oxoadipate + CoA + NAD+ <=> Glutaryl-CoA + CO2 + NADH + H+ (R01933, EC 1.2.1.-). Catalysed by dihydrolipoyl dehydrogenase: lpd.
  Malonyl-[acyl-carrier protein] + Hexadecanoyl-[acp] <=> 3-Oxostearoyl-[acp]. Hexadecanoyl-[acp] + Malonyl-[acyl-carrier protein] <=> 3-Oxostearoyl-[acp] + Acyl-carrier protein + CO2 (R07762, EC 2.3.1.-). Catalysed by fatty acid synthase, bacteria type: CCONF_01335, kasB.
  3-Oxostearoyl-[acp] <=> (3R)-3-Hydroxyoctadecanoyl-[acyl-carrier protein]. 3-Oxostearoyl-[acp] + NADPH + H+ <=> (3R)-3-Hydroxyoctadecanoyl-[acyl-carrier protein] + NADP+ (R07763, EC 2.3.1.-). Catalysed by fatty acid synthase, bacteria type: CCONF_01335, kasB.
  (3R)-3-Hydroxyoctadecanoyl-[acyl-carrier protein] <=> (2E)-Octadecenoyl-[acp]. (3R)-3-Hydroxyoctadecanoyl-[acyl-carrier protein] <=> (2E)-Octadecenoyl-[acp] + H2O (R07764, EC 2.3.1.-). Catalysed by fatty acid synthase, bacteria type: CCONF_01335, kasB.
  (2E)-Octadecenoyl-[acp] <=> Octadecanoyl-[acyl-carrier protein]. (2E)-Octadecenoyl-[acp] + NADH + H+ <=> Octadecanoyl-[acyl-carrier protein] + NAD+ (R07765, EC 2.3.1.-). Catalysed by fatty acid synthase, bacteria type: CCONF_01335, kasB.
  Retinol <=> Retinal. Retinol + NAD+ <=> Retinal + NADH + H+ (R02124, EC 1.1.1.1). Catalysed by alcohol dehydrogenase, propanol-preferring: adh1 (CCONF_04160), adh2 (CCONF_04745).
  CoA <=> Acyl-carrier protein. CoA + Apo-[acyl-carrier protein] <=> Adenosine 3',5'-bisphosphate + Acyl-carrier protein (R01625, EC 2.7.8.7). Catalysed by holo-[acyl-carrier protein] synthase: acpS (CCONF_09295); enterobactin synthetase component D / holo-[acyl-carrier protein] synthase: npt (CCONF_07175).
  Hexadecanoyl-[acp] <=> Palmitoyl-CoA. Hexadecanoyl-[acp] + CoA <=> Palmitoyl-CoA + Acyl-carrier protein (R10700, EC 2.3.1.-). Catalysed by fatty acid synthase, bacteria type: CCONF_01335, kasB.
  Acetoacetyl-CoA <=> (S)-3-Hydroxybutanoyl-CoA. (S)-3-Hydroxybutanoyl-CoA + NADP+ <=> Acetoacetyl-CoA + NADPH + H+ (R01976, EC 1.1.1.157). Catalysed by 3-hydroxybutyryl-CoA dehydrogenase: paaH.
  Propanoyl-CoA <=> Propanoyl phosphate. Propanoyl-CoA + Orthophosphate <=> Propanoyl phosphate + CoA (R00921, EC 2.3.1.8). Catalysed by phosphate acetyltransferase: pta.
  Fumarate <=> L-Aspartate. L-Aspartate <=> Fumarate + Ammonia (R00490, EC 4.3.1.1). Catalysed by aspartate ammonia-lyase: aspA (CCONF_06055).
  L-Glutamate <=> L-Glutamine. L-Glutamine + H2O <=> L-Glutamate + Ammonia (R00256, EC 3.5.1.2, 6.3.5.5). Catalysed by carbamoyl-phosphate synthase large subunit: carB; carbamoyl-phosphate synthase small subunit: carA1; phosphoribosylformylglycinamidine synthase subunit PurQ / glutaminase: purQ.
  L-Glutamate <=> D-Glutamate (R00260, EC 5.1.1.3). Catalysed by glutamate racemase: murI (CCONF_09370).
  L-Glutamate <=> (S)-1-Pyrroline-5-carboxylate. (S)-1-Pyrroline-5-carboxylate + NAD+ + 2 H2O <=> L-Glutamate + NADH + H+ (R00707, EC 1.2.1.88). Catalysed by RHH-type transcriptional regulator, proline utilization regulon repressor / proline dehydrogenase / delta 1-pyrroline-5-carboxylate dehydrogenase: putA.
  L-erythro-4-Hydroxyglutamate <=> L-1-Pyrroline-3-hydroxy-5-carboxylate. L-1-Pyrroline-3-hydroxy-5-carboxylate + NAD+ + 2 H2O <=> L-erythro-4-Hydroxyglutamate + NADH + H+ (R04444, EC 1.2.1.88). Catalysed by RHH-type transcriptional regulator, proline utilization regulon repressor / proline dehydrogenase / delta 1-pyrroline-5-carboxylate dehydrogenase: putA.
  L-erythro-4-Hydroxyglutamate <=> L-1-Pyrroline-3-hydroxy-5-carboxylate. L-1-Pyrroline-3-hydroxy-5-carboxylate + NADP+ + 2 H2O <=> L-erythro-4-Hydroxyglutamate + NADPH + H+ (R04445, EC 1.2.1.88). Catalysed by RHH-type transcriptional regulator, proline utilization regulon repressor / proline dehydrogenase / delta 1-pyrroline-5-carboxylate dehydrogenase: putA.
  L-erythro-4-Hydroxyglutamate <=> L-4-Hydroxyglutamate semialdehyde. L-erythro-4-Hydroxyglutamate + NADH + H+ <=> L-4-Hydroxyglutamate semialdehyde + NAD+ + H2O (R05051, EC 1.2.1.88). Catalysed by RHH-type transcriptional regulator, proline utilization regulon repressor / proline dehydrogenase / delta 1-pyrroline-5-carboxylate dehydrogenase: putA.
  Pyridoxine <=> Pyridoxine phosphate. ATP + Pyridoxine <=> ADP + Pyridoxine phosphate (R01909, EC 2.7.1.35). Catalysed by pyridoxine kinase: pdxY (CCONF_08630).
  Acetaldehyde <=> Acetate. Acetaldehyde + NADP+ + H2O <=> Acetate + NADPH + H+ (R00711, EC 1.2.1.-). Catalysed by aldehyde dehydrogenase: thcA (CCONF_10410).
  Acetyl phosphate <=> Acetate. Acetyl phosphate + H2O <=> Acetate + Orthophosphate (R00317, EC 3.6.1.7). Catalysed by acylphosphatase: acyP (CCONF_07515).
  Pyruvate <=> Acetyl-CoA. Pyruvate + CoA + NAD+ <=> Acetyl-CoA + CO2 + NADH + H+ (R00209, EC 1.2.1.104). Catalysed by pyruvate dehydrogenase E1 component: aceE (CCONF_08240); dihydrolipoyl dehydrogenase: lpd; pyruvate dehydrogenase E2 component (dihydrolipoyllysine-residue acetyltransferase): aceF (CCONF_08045).
  Pyruvate <=> Acetyl-CoA. Acetyl-CoA + Formate <=> CoA + Pyruvate (R00212, EC 2.3.1.54). Catalysed by formate C-acetyltransferase: pflB2 (CCONF_09330).
  Pyruvate <=> (R)-Lactate. (R)-Lactate + Acceptor <=> Pyruvate + Reduced acceptor (R00297, EC 1.1.99.6). Catalysed by D-lactate dehydrogenase: CCONF_02960.
  Pyruvate <=> (S)-Lactate. (S)-Lactate + NAD+ <=> Pyruvate + NADH + H+ (R00703, EC 1.1.1.27). Catalysed by L-lactate dehydrogenase: ldh (CCONF_10285).
  Pyruvate <=> L-Cysteine. L-Cysteine + H2O <=> Hydrogen sulfide + Pyruvate + Ammonia (R00782, EC 4.4.1.13). Catalysed by cysteine-S-conjugate beta-lyase: patB.
  L-Cystine <=> Thiocysteine. L-Cystine + H2O <=> Pyruvate + Ammonia + Thiocysteine (R02408, EC 4.4.1.13). Catalysed by cysteine-S-conjugate beta-lyase: patB.
  D-Alanine <=> D-Alanyl-D-alanine. ATP + 2 D-Alanine <=> ADP + Orthophosphate + D-Alanyl-D-alanine (R01150, EC 6.3.2.4). Catalysed by D-alanine-D-alanine ligase: ddl (CCONF_05430).
  Pyruvate <=> Mercaptopyruvate. Mercaptopyruvate + Thioredoxin <=> Hydrogen sulfide + Pyruvate + Thioredoxin disulfide (R03105, EC 2.8.1.2). Catalysed by thiosulfate/3-mercaptopyruvate sulfurtransferase: sseA1 (CCONF_02745), sseA2 (CCONF_10355).
  Pyruvate <=> Acetate. Pyruvate + Ubiquinone + H2O <=> Acetate + Ubiquinol + CO2 (R03145, EC 1.2.5.1). Catalysed by pyruvate dehydrogenase (quinone): poxB (CCONF_09770).
  L-Cysteine + [Enzyme]-cysteine <=> [Enzyme]-S-sulfanylcysteine. [Enzyme]-cysteine + L-Cysteine <=> [Enzyme]-S-sulfanylcysteine + L-Alanine (R07460, EC 2.8.1.7). Catalysed by cysteine desulfurase: iscS (CCONF_05120).
  Phosphoenolpyruvate <=> Pyruvate. Nucleoside triphosphate + Pyruvate <=> NDP + Phosphoenolpyruvate (R02320, EC 2.7.1.40). Catalysed by pyruvate kinase: pyk.
  2-Oxoglutarate <=> Succinyl-CoA. 2-Oxoglutarate + CoA + NAD+ <=> Succinyl-CoA + CO2 + NADH + H+ (R08549, EC 1.2.1.105). Catalysed by dihydrolipoyl dehydrogenase: lpd; multifunctional 2-oxoglutarate metabolism enzyme: odhA.
  D-Glutamate <=> D-Glutamine. D-Glutamine + H2O <=> D-Glutamate + Ammonia (R01579, EC 3.5.1.2). Catalysed by phosphoribosylformylglycinamidine synthase subunit PurQ / glutaminase: purQ.
  (S)-3-Hydroxyisobutyrate <=> (S)-Methylmalonate semialdehyde. (S)-3-Hydroxyisobutyrate + NAD+ <=> (S)-Methylmalonate semialdehyde + NADH + H+ (R05066, EC 1.1.1.31). Catalysed by 3-hydroxyisobutyrate dehydrogenase: mmsB (CCONF_01555).
  D-Phenylalanine <=> Phenylpyruvate. D-Phenylalanine + H2O + Quinone <=> Phenylpyruvate + Ammonia + Hydroquinone (R01374, EC 1.4.5.1). Catalysed by D-amino-acid dehydrogenase: dadA (CCONF_03025).
  3-Fumarylpyruvate <=> Fumarate + Pyruvate. 3-Fumarylpyruvate + H2O <=> Fumarate + Pyruvate (R01085, EC 3.7.1.5). Catalysed by acylpyruvate hydrolase: CCONF_04075.
  D-Fructose 6-phosphate <=> D-Fructose 1,6-bisphosphate. Diphosphate + D-Fructose 6-phosphate <=> Orthophosphate + D-Fructose 1,6-bisphosphate (R00764, EC 2.7.1.90). Catalysed by ATP-dependent phosphofructokinase / diphosphate-dependent phosphofructokinase: pfkA.
  GTP <=> Guanosine 3'-diphosphate 5'-triphosphate. ATP + GTP <=> AMP + Guanosine 3'-diphosphate 5'-triphosphate (R00429, EC 2.7.6.5). Catalysed by GTP diphosphokinase / guanosine-3',5'-bis(diphosphate) 3'-diphosphatase: relA (CCONF_06625).
  Guanosine 3'-diphosphate 5'-triphosphate <=> Guanosine 3',5'-bis(diphosphate). Guanosine 3'-diphosphate 5'-triphosphate + H2O <=> Guanosine 3',5'-bis(diphosphate) + Orthophosphate (R03409, EC 3.6.1.11, 3.6.1.40). Catalysed by exopolyphosphatase / guanosine-5'-triphosphate,3'-diphosphate pyrophosphatase: ppx (CCONF_01480), gppA (CCONF_04240).
  Guanosine 3',5'-bis(diphosphate) <=> GDP. Guanosine 3',5'-bis(diphosphate) + H2O <=> GDP + Diphosphate (R00336, EC 3.1.7.2). Catalysed by GTP diphosphokinase / guanosine-3',5'-bis(diphosphate) 3'-diphosphatase: relA.
  GDP <=> GTP. GTP + Pyruvate <=> GDP + Phosphoenolpyruvate (R00430, EC 2.7.1.40). Catalysed by pyruvate kinase: pyk.
  GTP <=> 3',5'-Cyclic GMP. GTP <=> 3',5'-Cyclic GMP + Diphosphate (R00434, EC 4.6.1.1). Catalysed by adenylate cyclase: cyaB (CCONF_01155).
  Guanosine <=> Guanine. Guanosine + H2O <=> Guanine + D-Ribose (R01677, EC 3.2.2.1). Catalysed by purine nucleosidase: rihA1 (CCONF_06180).
  Xanthosine <=> Xanthine. Xanthosine + H2O <=> Xanthine + D-Ribose (R02143, EC 3.2.2.1). Catalysed by purine nucleosidase: rihA1.
  Xanthosine 5'-phosphate <=> Xanthosine. Xanthosine 5'-phosphate + H2O <=> Xanthosine + Orthophosphate (R02719, EC 3.1.3.5). Catalysed by 5'-nucleotidase: yhcR; 5'-nucleotidase: nagD.
  dGTP <=> dGMP. dGTP + H2O <=> dGMP + Diphosphate (R01855, EC 3.6.1.-). Catalysed by XTP/dITP diphosphohydrolase: CCONF_09355.
  dGTP <=> Deoxyguanosine. dGTP + H2O <=> Deoxyguanosine + Triphosphate (R01856, EC 3.1.5.1). Catalysed by dGTPase: dgt (CCONF_08570).
  Deoxyguanosine <=> dGMP. dGMP + H2O <=> Deoxyguanosine + Orthophosphate (R01968, EC 3.1.3.5). Catalysed by 5'-nucleotidase: yhcR; 5'-nucleotidase: nagD.
  GTP <=> dGTP. GTP + Formate <=> dGTP + CO2 + H2O (R11633, EC 1.1.98.6). Catalysed by ribonucleoside-triphosphate reductase (formate): nrdD (CCONF_01865).
  Dihydrofolate <=> Folate. Dihydrofolate + NAD+ <=> Folate + NADH + H+ (R02235, EC 1.5.1.3). Catalysed by dihydrofolate reductase: folA.
  Folate <=> Tetrahydrofolate. Tetrahydrofolate + 2 NAD+ <=> Folate + 2 NADH + 2 H+ (R00937, EC 1.5.1.3). Catalysed by dihydrofolate reductase: folA.
  Tetrahydrofolate <=> 10-Formyltetrahydrofolate. L-Methionyl-tRNA + 10-Formyltetrahydrofolate <=> Tetrahydrofolate + N-Formylmethionyl-tRNA (R03940, EC 2.1.2.9). Catalysed by methionyl-tRNA formyltransferase: arnA (CCONF_00310), fmt (CCONF_06390).
  Tetrahydrofolate <=> 5,10-Methenyltetrahydrofolate. 5'-Phosphoribosylglycinamide + 5,10-Methenyltetrahydrofolate + H2O <=> 5'-Phosphoribosyl-N-formylglycinamide + Tetrahydrofolate (R04326, EC 2.1.2.2). Catalysed by phosphoribosylglycinamide formyltransferase 1: purN.
  Folate <=> Tetrahydrofolate. Tetrahydrofolate + 2 NADP+ <=> Folate + 2 NADPH + 2 H+ (R00940, EC 1.5.1.3). Catalysed by dihydrofolate reductase: folA.
  Dihydrofolate <=> Folate. Dihydrofolate + NADP+ <=> Folate + NADPH + H+ (R02236, EC 1.5.1.3). Catalysed by dihydrofolate reductase: folA.
  L-Methionine <=> Methanethiol. O-Acetyl-L-homoserine + Methanethiol <=> L-Methionine + Acetate (R00651, EC 2.5.1.49). Catalysed by O-acetylhomoserine (thiol)-lyase: metZ (CCONF_02545).
  Thiosulfate <=> Sulfite. Thiosulfate + Cyanide ion <=> Sulfite + Thiocyanate (R01931, EC 2.8.1.1). Catalysed by thiosulfate/3-mercaptopyruvate sulfurtransferase: sseA1, sseA2.
  Adenylyl sulfate <=> P1,P4-Bis(5'-adenosyl)tetraphosphate. Adenylyl sulfate + ATP <=> Sulfate + P1,P4-Bis(5'-adenosyl)tetraphosphate (R01618, EC 2.7.7.53). Catalysed by ATP adenylyltransferase: CCONF_06710.
  AMP <=> Adenine. AMP + H2O <=> Adenine + D-Ribose 5-phosphate (R00182, EC 3.2.2.4). Catalysed by AMP nucleosidase: amn (CCONF_00470).
  Adenosine <=> Adenine. Adenosine + H2O <=> Adenine + D-Ribose (R01245, EC 3.2.2.1). Catalysed by purine nucleosidase: rihA1.
  Adenosine <=> Adenine. Adenosine + Orthophosphate <=> Adenine + alpha-D-Ribose 1-phosphate (R01561, EC 2.4.2.1). Catalysed by purine-nucleoside/S-methyl-5'-thioadenosine phosphorylase / adenosine deaminase: yfiH.
  AMP <=> Adenine. AMP + Diphosphate <=> Adenine + 5-Phospho-alpha-D-ribose 1-diphosphate (R00190, EC 2.4.2.7). Catalysed by adenine phosphoribosyltransferase: apt (CCONF_06630).
  P1,P4-Bis(5'-adenosyl)tetraphosphate <=> ADP. ADP + ATP <=> Orthophosphate + P1,P4-Bis(5'-adenosyl)tetraphosphate (R00126, EC 2.7.7.53). Catalysed by ATP adenylyltransferase: CCONF_06710.
  ATP <=> 3',5'-Cyclic AMP. ATP <=> 3',5'-Cyclic AMP + Diphosphate (R00089, EC 4.6.1.1). Catalysed by adenylate cyclase: cyaB.
  dATP <=> dADP. dATP + Pyruvate <=> dADP + Phosphoenolpyruvate (R01138, EC 2.7.1.40). Catalysed by pyruvate kinase: pyk.
  dADP <=> dAMP. ATP + dAMP <=> ADP + dADP (R01547, EC 2.7.4.3). Catalysed by adenylate kinase: adk.
  dAMP <=> Deoxyadenosine. dAMP + H2O <=> Deoxyadenosine + Orthophosphate (R02088, EC 3.1.3.5). Catalysed by 5'-nucleotidase: yhcR; 5'-nucleotidase: nagD.
  Deoxyadenosine <=> Deoxyinosine. Deoxyadenosine + H2O <=> Deoxyinosine + Ammonia (R02556, EC 3.5.4.4). Catalysed by adenosine deaminase: CCONF_02665.
  ATP <=> dATP. ATP + Formate <=> dATP + CO2 + H2O (R11634, EC 1.1.98.6). Catalysed by ribonucleoside-triphosphate reductase (formate): nrdD.
  Methanesulfonic acid <=> Sulfite. Methanesulfonic acid + Reduced FMN + Oxygen <=> FMN + Sulfite + H2O + Formaldehyde (R10206, EC 1.14.14.34, 1.14.14.5). Catalysed by FMN reductase: ssuE (CCONF_06565).
  1-(5'-Phosphoribosyl)-5-amino-4-imidazolecarboxamide <=> 5-Amino-4-imidazolecarboxyamide. 1-(5'-Phosphoribosyl)-5-amino-4-imidazolecarboxamide + Diphosphate <=> 5-Amino-4-imidazolecarboxyamide + 5-Phospho-alpha-D-ribose 1-diphosphate (R04378, EC 2.4.2.7). Catalysed by adenine phosphoribosyltransferase: apt.
  Inosine <=> Hypoxanthine. Inosine + H2O <=> Hypoxanthine + D-Ribose (R01770, EC 3.2.2.1, 3.2.2.2). Catalysed by purine nucleosidase: rihA1; inosine/uridine nucleosidase: rihA3 (CCONF_08310).
  Dimethylallyl diphosphate <=> tRNA containing 6-isopentenyladenosine. Dimethylallyl diphosphate + tRNA adenine <=> Diphosphate + tRNA containing 6-isopentenyladenosine (R01122, EC 2.5.1.75). Catalysed by tRNA dimethylallyltransferase: miaA (CCONF_07015).
  3-Methyl-2-oxobutanoic acid <=> L-Valine. L-Valine + Pyruvate <=> 3-Methyl-2-oxobutanoic acid + L-Alanine (R01215, EC 2.6.1.66). Catalysed by alanine-synthesizing transaminase: alaA.
  2-Oxobutanoate <=> Propanoyl-CoA. 2-Oxobutanoate + CoA <=> Propanoyl-CoA + Formate (R06987, EC 2.3.1.54). Catalysed by formate C-acetyltransferase: pflB2.
  D-Fructose 1-phosphate <=> Glycerone phosphate. D-Fructose 1-phosphate <=> Glycerone phosphate + D-Glyceraldehyde (R02568, EC 4.1.2.13). Catalysed by fructose-bisphosphate aldolase, class II: fba.
  D-Fructose 1-phosphate <=> D-Fructose 1,6-bisphosphate. ATP + D-Fructose 1-phosphate <=> ADP + D-Fructose 1,6-bisphosphate (R13203, EC 2.7.1.56). Catalysed by 1-phosphofructokinase: lacC (CCONF_06965).
  D-Mannose <=> D-Mannose 6-phosphate. Protein N(pi)-phospho-L-histidine + D-Mannose <=> Protein histidine + D-Mannose 6-phosphate (R02630, EC 2.7.1.191). Catalysed by mannose PTS system EIIBCA component: manP (CCONF_03035).
  D-Fructose <=> D-Fructose 1-phosphate. Protein N(pi)-phospho-L-histidine + D-Fructose <=> Protein histidine + D-Fructose 1-phosphate (R03232, EC 2.7.1.202). Catalysed by fructose PTS system EIIBC or EIIC component: fruA (CCONF_06970).
  alpha-D-Glucose <=> beta-D-Glucose (R01602, EC 5.1.3.3). Catalysed by aldose 1-epimerase: galM.
  beta-D-Glucose <=> beta-D-Glucose 6-phosphate. ATP + beta-D-Glucose <=> ADP + beta-D-Glucose 6-phosphate (R01600, EC 2.7.1.2). Catalysed by glucokinase: glkA.
  beta-D-Glucose <=> beta-D-Glucose 6-phosphate. Polyphosphate + beta-D-Glucose <=> Polyphosphate + beta-D-Glucose 6-phosphate (R02187, EC 2.7.1.63). Catalysed by polyphosphate glucokinase: ppgK.
  CTP <=> CMP. CTP + H2O <=> CMP + Diphosphate (R00515, EC 3.6.1.-). Catalysed by nucleoside triphosphate pyrophosphatase: maf (CCONF_02760).
  CMP <=> Cytidine. CMP + H2O <=> Cytidine + Orthophosphate (R00511, EC 3.1.3.5). Catalysed by 5'-nucleotidase: yhcR; 5'-nucleotidase: nagD.
  Uridine <=> Uracil. Uridine + H2O <=> Uracil + D-Ribose (R01080, EC 3.2.2.3). Catalysed by inosine/uridine nucleosidase: rihA3.
  CDP <=> CMP. ATP + CMP <=> ADP + CDP (R00512, EC 2.7.4.25). Catalysed by CMP/dCMP kinase: cmk (CCONF_05760).
  dCTP <=> dUTP. dCTP + H2O <=> dUTP + Ammonia (R02325, EC 3.5.4.13). Catalysed by dCTP deaminase: dcd (CCONF_10530).
  dUDP <=> dUMP. ATP + dUMP <=> ADP + dUDP (R02098, EC 2.7.4.9). Catalysed by dTMP kinase: tmk.
  dUTP <=> UTP. UTP + Formate <=> dUTP + CO2 + H2O (R11635, EC 1.1.98.6). Catalysed by ribonucleoside-triphosphate reductase (formate): nrdD.
  CTP <=> dCTP. CTP + Formate <=> dCTP + CO2 + H2O (R11636, EC 1.1.98.6). Catalysed by ribonucleoside-triphosphate reductase (formate): nrdD.
  L-Serine <=> Dehydroalanine. L-Serine <=> Dehydroalanine + H2O (R00590, EC 4.3.1.17). Catalysed by L-serine dehydratase: tdcG, sdaA, sdaB.
  L-Serine <=> 5,10-Methylenetetrahydromethanopterin. L-Serine + 5,6,7,8-Tetrahydromethanopterin <=> 5,10-Methylenetetrahydromethanopterin + Glycine + H2O (R09099, EC 2.1.2.1). Catalysed by glycine hydroxymethyltransferase: glyA1.
  Chitobiose <=> N-Acetyl-D-glucosamine. Chitobiose + H2O <=> 2 N-Acetyl-D-glucosamine (R00022, EC 3.2.1.52). Catalysed by beta-N-acetylhexosaminidase: ybbD (CCONF_10665).
  Uroporphyrinogen I <=> Coproporphyrinogen I. Uroporphyrinogen I <=> Coproporphyrinogen I + 4 CO2 (R04972, EC 4.1.1.37). Catalysed by uroporphyrinogen decarboxylase: hemE.
  Heme <=> Heme O. Heme + H2O + trans,trans-Farnesyl diphosphate <=> Heme O + Diphosphate (R07411, EC 2.5.1.141). Catalysed by heme o synthase: ctaB (CCONF_06285).
  Heme O <=> Heme A. Heme O + H2O + 2 Acceptor <=> Heme A + 2 Reduced acceptor (R07412, EC 1.17.99.9). Catalysed by heme a synthase: ctaA (CCONF_06275).
  Heme <=> Biliverdin. Heme + 6 Reduced ferredoxin + 3 Oxygen + 6 H+ <=> Biliverdin + Fe2+ + CO + 6 Oxidized ferredoxin + 3 H2O (R11579, EC 1.14.15.20). Catalysed by heme oxygenase (biliverdin-producing, ferredoxin): hmuO (CCONF_01435).
  Hydroxyproline <=> L-1-Pyrroline-3-hydroxy-5-carboxylate. Hydroxyproline + NAD+ <=> L-1-Pyrroline-3-hydroxy-5-carboxylate + NADH + H+ (R03291, EC 1.5.1.2). Catalysed by pyrroline-5-carboxylate reductase: proC.
  Hydroxyproline <=> L-1-Pyrroline-3-hydroxy-5-carboxylate. Hydroxyproline + NADP+ <=> L-1-Pyrroline-3-hydroxy-5-carboxylate + NADPH + H+ (R03293, EC 1.5.1.2). Catalysed by pyrroline-5-carboxylate reductase: proC.
